One subsystem of blankName (saracardoso/Metabolic_Models), a genome-scale metabolic model of Homo sapiens: 230 reactions and 97 genes (part 2 of 2).

- 3alpha,7alpha-dihydroxy-5beta-cholestan-26-al + NADPH + O2 -> 3alpha,7alpha-dihydroxy-5beta-cholestanate + H2O + NADP+ in the mitochondria. MAR01693 (EC 1.14.13.15), encoded by CYP27A1. PMID 1708392, 9660774. Closed in the default model.
- 3alpha,7alpha-dihydroxy-5beta-cholestan-26-al + H2O + NADP+ -> 3alpha,7alpha-dihydroxy-5beta-cholestanate + 2 H+ + NADPH in the mitochondria. RE1807M (EC 1.14.13.67), encoded by CYP27A1. PMID 9660774. Closed in the default model.
- 5beta-cholestane-3alpha,7alpha,26-triol + H+ + NADPH + O2 -> 3alpha,7alpha-dihydroxy-5beta-cholestan-26-al + 2 H2O + NADP+ in the mitochondria. 5-Beta-Cytochrome P450, Family 27, Subfamily A, Polypeptide 1 (EC 1.14.13.15), encoded by CYP27A1. Closed in the default model.
- 5beta-cholestane-3alpha,7alpha,26-triol + NAD+ -> 3alpha,7alpha-dihydroxy-5beta-cholestan-26-al + H+ + NADH in the mitochondria. RE1804M (EC 1.5.3.11), encoded by CYP27A1. PMID 9660774. Closed in the default model.
- 5beta-cholestane-3alpha,7alpha-diol + H+ + NADPH + O2 -> 5beta-cholestane-3alpha,7alpha,27-triol + H2O + NADP+ in the mitochondria. MAR01687 (EC 1.14.15.15), encoded by CYP27A1. PMID 11454857. Closed in the default model.
- 5beta-cholestane-3alpha,7alpha,27-triol + NAD+ -> 3alpha,7alpha-dihydroxy-5beta-cholestan-27-al + H+ + NADH in the mitochondria. MAR01689 (EC 1.14.15.15), encoded by CYP27A1. PMID 9660774. Closed in the default model.
- 3alpha,7alpha-dihydroxy-5beta-cholestan-27-al + H2O + NADP+ -> 3alpha,7alpha-dihydroxy-5beta-cholestanate + 2 H+ + NADPH in the mitochondria. MAR01691 (EC 1.14.13.15), encoded by CYP27A1. PMID 9660774. Closed in the default model.
- 3alpha,7alpha-dihydroxy-5beta-cholestanate + ATP + CoA -> 25(R)DHCA-CoA + AMP + PPi in the endoplasmic reticulum. MAR01699 (EC 6.2.1.28, 6.2.1.7), encoded by SLC27A5 or SLC27A2. PMID 10198260, 12543708, 3183523. Closed in the default model.
- 3alpha,7alpha-dihydroxy-5beta-cholestanate + ATP + CoA -> 25(R)DHCA-CoA + AMP + PPi in the peroxisome. MAR01700 (EC 6.2.1.28, 6.2.1.7), encoded by SLC27A5 or SLC27A2. PMID 10198260, 12543708, 3183523.
- 25(R)DHCA-CoA -> 25(S)DHCA-CoA in the peroxisome. MAR01703 (EC 5.1.99.4), encoded by AMACR. PMID 7649182, 11060344, 10655068. Closed in the default model.
- 25(S)DHCA-CoA + O2 -> 3alpha,7alpha-dihydroxy-5beta-cholest-24-enoyl-CoA + H2O2 in the peroxisome. MAR01704 (EC 1.17.99.3), encoded by ACOX2. PMID 8943006, 8387517. Closed in the default model.
- 3alpha,7alpha-dihydroxy-5beta-cholest-24-enoyl-CoA + H2O -> (24R,25R)3alpha,7alpha,24-trihydroxy-5beta-cholestanoyl-CoA in the peroxisome. MAR01706 (EC 4.2.1.107), encoded by ACAA1 and EHHADH and HSD17B4. PMID 8902629.
- (24R,25R)3alpha,7alpha,24-trihydroxy-5beta-cholestanoyl-CoA + NAD+ -> 3alpha,7alpha-dihydroxy-24-oxo-5beta-cholestanoyl coa + H+ + NADH in the peroxisome. MAR01708 (EC 4.2.1.107), encoded by ACAA1 and EHHADH and HSD17B4. PMID 8902629.
- 3alpha,7alpha-dihydroxy-24-oxo-5beta-cholestanoyl coa + CoA -> chenodeoxycholoyl-CoA + propanoyl-CoA in the peroxisome. MAR01710 (EC 2.3.1.176, 2.3.1.154), encoded by ACAA1 or SCP2 or MYO5B. PMID 1703300, 10706581.
- chenodeoxycholoyl-CoA + taurine -> CoA + taurochenodeoxycholate in the peroxisome. MAR01720 (EC 2.3.1.65), encoded by BAAT. PMID 12810727, 6884990.
- chenodeoxycholoyl-CoA + glycine -> CoA + glycochenodeoxycholate in the peroxisome. Bile Acid Coenzyme A: Amino Acid N-Acyltransferase (EC 2.3.1.65), encoded by BAAT. Closed in the default model.
- (24R,25R)3alpha,7alpha,24-trihydroxy-5beta-cholestanoyl-CoA + 2 H+ + 2 NADPH + O2 -> 3alpha,7alpha-dihydroxy-5beta-cholest-24-enoyl-CoA + 3 H2O + 2 NADP+ in the peroxisome. Hydroxysteroid (17-Beta) Dehydrogenase 4, encoded by HSD17B4.
- 3alpha,7alpha-dihydroxy-5beta-cholest-24-enoyl-CoA + FADH2 + 0.5 O2 -> (24R,25R)3alpha,7alpha,24-trihydroxy-5beta-cholestanoyl-CoA + FAD in the peroxisome. Acyl-Coenzyme A Oxidase 2, Branched Chain (EC 1.3.3.6), encoded by ACOX2. PMID 11181649. Closed in the default model.
- 7 3alpha,7alpha-dihydroxy-5beta-cholest-24-enoyl-CoA + 3 CO2 + 8 CoA + 2 H2O -> 8 propanoyl-CoA + 7 Chenodeoxyglycocholoyl Coenzyme A in the peroxisome. Peroxisomal Thiolase 2 (EC 2.7.7.4), encoded by SCP2. PMID 1703300.
- glycine + Chenodeoxyglycocholoyl Coenzyme A -> CoA + glycochenodeoxycholate in the peroxisome. Bile Acid Coenzyme A: Amino Acid N-Acyltransferase (EC 2.3.1.65), encoded by BAAT.
- 25(R)DHCA-CoA + 0.5 O2 -> 3alpha,7alpha-dihydroxy-5beta-cholest-24-enoyl-CoA + H2O in the peroxisome. Alpha-Methylacyl Coenzyme A Racemase (Reductase) (EC 5.1.99.4), encoded by AMACR.
- 25(R)DHCA-CoA + CoA + O2 -> chenodeoxycholoyl-CoA + H2O + propanoyl-CoA in the peroxisome. Propionyl Coenzyme A C2-Trimethyltridecanoyltransferase (EC 2.3.1.154), encoded by SCP2. PMID 10706581.
- AMP + chenodeoxycholoyl-CoA + PPi -> ATP + chenodiol + CoA in the endoplasmic reticulum. MAR01727 (EC 6.2.1.7), encoded by SLC27A5 or SLC27A2. PMID 10749848, 10884298, 15026425, 438652, 6173037. Closed in the default model.
- cholesterol + H+ + NADPH + O2 -> 24-hydroxycholesterol + H2O + NADP+ in the cytosol. MAR01735 (EC 1.14.13.98), encoded by CYP46A1. PMID 14640697, 10377398.
- 24-hydroxycholesterol + H+ + NADPH + O2 -> cholest-5-ene-3beta,7alpha,24(S)-triol + H2O + NADP+ in the cytosol. MAR01737 (EC 1.14.13.99), encoded by CYP39A1. PMID 10748047. Closed in the default model.
- cholest-5-ene-3beta,7alpha,24(S)-triol + NAD+ -> 4-cholesten-7alpha,24(S)-diol-3-one + H+ + NADH in the cytosol. MAR01738 (EC 1.1.1.181), encoded by HSD3B7. PMID 12679481, 11067870. Closed in the default model.
- 4-cholesten-7alpha,24(S)-diol-3-one + H+ + NADPH + O2 -> 4-cholesten-7alpha,12alpha,24(S)-triol-3-one + H2O + NADP+ in the cytosol. MAR01739 (EC 1.14.13.95), encoded by CYP8B1. PMID 10051404. Closed in the default model.
- 4-cholesten-7alpha,12alpha,24(S)-triol-3-one + H+ + NADPH -> 5beta-cholestan-7alpha,12alpha,24(S)-triol-3-one + NADP+ in the cytosol. MAR01740 (EC 1.3.1.3), encoded by AKR1D1. PMID 7508385. Closed in the default model.
- 5beta-cholestan-7alpha,12alpha,24(S)-triol-3-one + H+ + NADPH -> 5beta-cholestan-3alpha,7alpha,12alpha,24(S)-tetrol + NADP+ in the cytosol. MAR01742 (EC 1.1.1.50), encoded by AKR1C4. PMID 11158055. Closed in the default model.
- 4-cholesten-7alpha,24(S)-diol-3-one + H+ + NADPH -> 5beta-cholestan-7alpha,24(S)-diol-3-one + NADP+ in the cytosol. MAR01741 (EC 1.3.1.3), encoded by AKR1D1. PMID 7508385. Closed in the default model.
- 5beta-cholestan-7alpha,24(S)-diol-3-one + H+ + NADPH -> 5beta-cholestan-3alpha,7alpha,24(S)-triol + NADP+ in the cytosol. MAR01743 (EC 1.1.1.50), encoded by AKR1C4. PMID 11158055. Closed in the default model.
- 5beta-cholestan-3alpha,7alpha,12alpha,24(S)-tetrol + H+ + NADPH + O2 -> 5beta-cholestan-3alpha,7alpha,12alpha,24(S),27-pentol + H2O + NADP+ in the mitochondria. MAR01746 (EC 1.14.13.15), encoded by CYP27A1. PMID 1708392, 2019602, 9660774. Closed in the default model.
- 5beta-cholestan-3alpha,7alpha,12alpha,24(S),27-pentol + H+ + NADPH + O2 -> 3alpha,7alpha,12alpha,24(S)-tetrahydroxy-5beta-cholestan-27-al + 2 H2O + NADP+ in the mitochondria. MAR01748 (EC 1.14.13.15), encoded by CYP27A1. PMID 1708392, 9660774. Closed in the default model.
- 3alpha,7alpha,12alpha,24(S)-tetrahydroxy-5beta-cholestan-27-al + NADPH + O2 -> H2O + NADP+ + tetraHCA in the mitochondria. MAR01750 (EC 1.14.13.15), encoded by CYP27A1. PMID 1708392, 9660774. Closed in the default model.
- 5beta-cholestan-3alpha,7alpha,24(S)-triol + H+ + NADPH + O2 -> 5beta-cholestan-3alpha,7alpha,24(S),27-tetrol + H2O + NADP+ in the mitochondria. MAR01747 (EC 1.14.13.15), encoded by CYP27A1. PMID 1708392, 2019602, 9660774. Closed in the default model.
- 5beta-cholestan-3alpha,7alpha,24(S),27-tetrol + H+ + NADPH + O2 -> 3alpha,7alpha,24(S)-trihydroxy-5beta-cholestan-27-al + 2 H2O + NADP+ in the mitochondria. MAR01749 (EC 1.14.13.15), encoded by CYP27A1. PMID 1708392, 9660774. Closed in the default model.
- 3alpha,7alpha,24(S)-trihydroxy-5beta-cholestan-27-al + NADPH + O2 -> 3,7,24THCA + H2O + NADP+ in the mitochondria. MAR01751 (EC 1.14.13.15), encoded by CYP27A1. PMID 1708392, 9660774. Closed in the default model.
- ATP + CoA + tetraHCA -> 25(R)TetraHCA-CoA + AMP + PPi in the cytosol. MAR01754 (EC 6.2.1.7), encoded by SLC27A5 or SLC27A2. PMID 10479480, 10749848, 11980911. Closed in the default model.
- 3,7,24THCA + ATP + CoA -> 3,7,24THCA-CoA + AMP + PPi in the cytosol. MAR01756 (EC 6.2.1.7), encoded by SLC27A5 or SLC27A2. PMID 10479480, 10749848, 11980911. Closed in the default model.
- 25(R)TetraHCA-CoA -> (24R,25R)3alpha,7alpha,12alpha,24-tetrahydroxy-5beta-cholestanoyl-CoA in the peroxisome. MAR01760 (EC 5.1.99.4), encoded by AMACR. PMID 7649182, 11060344, 10655068. Closed in the default model.
- 3,7,24THCA-CoA -> (24R,25R)3alpha,7alpha,24-trihydroxy-5beta-cholestanoyl-CoA in the peroxisome. MAR01761 (EC 5.1.99.4), encoded by AMACR. PMID 7649182, 11060344, 10655068. Closed in the default model.
- cholesterol + H+ + NADPH + O2 -> 27-hydroxycholesterol + H2O + NADP+ in the mitochondria. MAR01762 (EC 1.14.13.15), encoded by CYP27A1. PMID 1708392. Closed in the default model.
- 27-hydroxycholesterol + H+ + NADPH + O2 -> cholest-5-ene-3beta,7alpha,27-triol + H2O + NADP+ in the cytosol. MAR01765 (EC 1.14.13.100), encoded by CYP7B1. PMID 10588945. Closed in the default model.
- cholest-5-ene-3beta,7alpha,27-triol + NAD+ -> 4-cholesten-7alpha,27-diol-3-one + H+ + NADH in the cytosol. MAR01766 (EC 1.1.1.181), encoded by HSD3B7. PMID 12679481, 11067870. Closed in the default model.
- 4-cholesten-7alpha,27-diol-3-one + H+ + NADPH + O2 -> 4-cholesten-7alpha,12alpha,27-triol-3-one + H2O + NADP+ in the cytosol. MAR01767 (EC 1.14.13.95), encoded by CYP8B1. PMID 10051404. Closed in the default model.
- 4-cholesten-7alpha,12alpha,27-triol-3-one + H+ + NADPH -> 5beta-cholestan-7alpha,12alpha,27-triol-3-one + NADP+ in the cytosol. MAR01768 (EC 1.3.1.3), encoded by AKR1D1. PMID 7508385. Closed in the default model.
- 5beta-cholestan-7alpha,12alpha,27-triol-3-one + H+ + NADPH -> 5beta-cholestane-3alpha,7alpha,12alpha,26-tetrol + NADP+ in the cytosol. MAR01770 (EC 1.1.1.50), encoded by AKR1C4. PMID 11158055. Closed in the default model.
- 4-cholesten-7alpha,27-diol-3-one + H+ + NADPH -> 5beta-cholestan-7alpha,27-diol-3-one + NADP+ in the cytosol. MAR01769 (EC 1.3.1.3), encoded by AKR1D1. PMID 7508385. Closed in the default model.
- 5beta-cholestan-7alpha,27-diol-3-one + H+ + NADPH -> 5beta-cholestane-3alpha,7alpha,26-triol + NADP+ in the cytosol. MAR01771 (EC 1.1.1.50), encoded by AKR1C4. PMID 11158055. Closed in the default model.
- cholesterol + H+ + NADPH + O2 -> 25-hydroxycholesterol + H2O + NADP+ in the endoplasmic reticulum. MAR01776 (EC 1.14.99.38), encoded by CH25H. PMID 9852097.
- 25-hydroxycholesterol + H+ + NADPH + O2 -> cholest-5-ene-3beta,7alpha,25-triol + H2O + NADP+ in the endoplasmic reticulum. MAR01777 (EC 1.14.13.100), encoded by CYP7B1. PMID 10588945. Closed in the default model.
- 25-hydroxycholesterol + NADP+ -> 7alpha-hydroxycholest-4-en-3-one + H+ + NADPH in the endoplasmic reticulum. Cholest-5-Ene-3Beta, 7Alpha-Diol:NAD+ 3-Oxidoreductase Bile Acid Biosynthesis (EC 1.1.1.181), encoded by HSD3B7. PMID 12679481. Closed in the default model.
- cholesterol + H+ + NADPH + O2 -> 20-hydroxycholesterol + H2O + NADP+ in the endoplasmic reticulum. MAR01781 (EC 1.14.99.38), encoded by CH25H. PMID 9852097. Closed in the default model.
- 20-hydroxycholesterol + NAD+ -> 7alpha-hydroxycholest-4-en-3-one + H+ + NADH in the endoplasmic reticulum. MAR01783 (EC 1.1.1.145, 5.3.3.1), encoded by HSD3B1 or HSD3B2. PMID 11067870, 11454857, 10599696, 1401999. Closed in the default model.
- cholesterol + H+ + NADPH + O2 -> 26-hydroxycholesterol + H2O + NADP+ in the mitochondria. MAR01784 (EC 1.14.99.38), encoded by CH25H. PMID 9852097. Closed in the default model.
- 26-hydroxycholesterol + NAD+ -> H+ + NADH + 7alpha-hydroxycholest-4-en-3-one in the mitochondria. RE2814M (EC 3.5.1.14), no gene assigned. Closed in the default model.
- cholesterol + H+ + NADPH + O2 -> 26-hydroxycholesterol + H2O + NADP+ in the endoplasmic reticulum. MAR01785 (EC 1.14.99.38), encoded by CH25H. PMID 9852097. Closed in the default model.
- 26-hydroxycholesterol + NAD+ -> 7alpha-hydroxycholest-4-en-3-one + H+ + NADH in the endoplasmic reticulum. MAR01787, no gene assigned. Closed in the default model.
- 26-hydroxycholesterol + H+ + NADPH + O2 -> H2O + NADP+ + cholest-5-ene-3beta,7alpha,27-triol in the endoplasmic reticulum. Oxysterol 7Alpha-Hydroxylase, encoded by CYP7B1. Closed in the default model.
- cholesterol + H+ + NADPH + O2 -> 26-hydroxycholesterol + H2O + NADP+ in the cytosol. MAR01786 (EC 1.14.99.38), encoded by CH25H. PMID 9852097.
- 26-hydroxycholesterol + H+ + NADPH + O2 -> cholest-5-ene-3beta,7alpha,27-triol + H2O + NADP+ in the cytosol. MAR01797 (EC 1.14.13.-), encoded by CYP2E1 or CYP27A1. PMID 11181760, 11067870, 11454857. Closed in the default model.
- 5beta-cholestan-3alpha,7alpha,12alpha-triol + H+ + NADPH + O2 -> 5beta-cholestane-3alpha,7alpha,12alpha,27-tetraol + H2O + NADP+ in the mitochondria. MAR01802 (EC 1.14.13.-), encoded by CYP2E1 or CYP27A1. PMID 9660774, 9660774, 9210654. Closed in the default model.
- 5beta-cholestan-3alpha,7alpha,12alpha-triol + H+ + NADPH + O2 -> 5beta-cholestane-3alpha,7alpha,12alpha,25-tetrol + H2O + NADP+ in the endoplasmic reticulum. MAR01810 (EC 1.14.13.67), encoded by CYP3A4. PMID 11454857, 9931427, 10706592. Closed in the default model.
- 5beta-cholestane-3alpha,7alpha,12alpha,25-tetrol + H+ + NADPH + O2 -> 5beta-cholestane-3alpha,7alpha,12alpha,24s,25-pentol + H2O + NADP+ in the endoplasmic reticulum. MAR01811 (EC 1.14.13.15), encoded by CYP27A1. PMID 11454857. Closed in the default model.
- 3alpha,7alpha,12alpha,25-tetrahydroxy-5beta-cholestane-24-one + H+ + NADPH -> 5beta-cholestane-3alpha,7alpha,12alpha,24s,25-pentol + NADP+ in the endoplasmic reticulum. MAR01813 (EC 1.1.1.-), encoded by HSD17B14 or HSD3B7 or DHRS2 or HTATIP2 or RDH10 or MDH1B or RDH12 or CBR4 or CTBP1 or RDH13 or BDH2 or HSD11B1L or SDR9C7 or SDR16C5 or HSD11B2 or SDR42E2 or SDR42E1 or WWOX or AKR1C1 or ADH5 or AKR1B10 or HSD17B11 or AKR1C4 or HSD17B8 or AKR1B15 or RDH14. PMID 9931427, 10706592. Closed in the default model.
- cholate + H2O + NADP+ -> 3alpha,12alpha-dihydroxy-5beta-cholanate + H+ + NADPH + O2 in the endoplasmic reticulum. MAR01831 (EC 1.14.13.17), encoded by CYP7A1. PMID 12393855, 11344576. Closed in the default model.
- 3alpha,12alpha-dihydroxy-5beta-cholanate + ATP + CoA -> AMP + deoxycholoyl-CoA + PPi in the endoplasmic reticulum. MAR01833 (EC 6.2.1.7), encoded by SLC27A5 or SLC27A2. PMID 6639941. Closed in the default model.
- 3alpha,12alpha-dihydroxy-5beta-cholanate + UDP-glucuronate -> UDP + Deoxycholic acid-24glucuronide, CDA-24G in the endoplasmic reticulum. UDP-Glucuronosyltransferase (UGT) ER (deoxycholic acid) (EC 2.4.1.17), encoded by UGT2B7 or UGT2A1. PMID 23756265, 21995321. Closed in the default model.
- 3alpha,12alpha-dihydroxy-5beta-cholanate + UDP-glucuronate -> UDP + Deoxycholic acid-3glucuronide, CDA-3G in the endoplasmic reticulum. UDP-Glucuronosyltransferase (UGT) ER (deoxycholic acid) (EC 2.4.1.17), encoded by UGT2B7 or UGT2A1. PMID 23756265, 21995321. Closed in the default model.
- H+ + lithocholate + NADPH + O2 -> 3alpha,12alpha-dihydroxy-5beta-cholanate + H2O + NADP+ in the endoplasmic reticulum. MAR01840 (EC 1.14.13.95), encoded by CYP8B1. PMID 11980911. Closed in the default model.
- AMP + H+ + PPi + taurolithocholate -> ATP + lithocholate + taurine in the peroxisome. MAR01842 (EC 6.2.1.-, 2.3.1.65), encoded by BAAT. PMID 11980911, 11980911. Closed in the default model.
- glycolithocholate + PAPS -> H+ + PAP + sulfoglycolithocholate in the cytosol. MAR01846 (EC 2.8.2.14), encoded by SULT2A1.
- cysteine + O2 -> 3-sulfinoalanine + 2 H+ in the cytosol. MAR03908 (EC 1.13.11.20), encoded by CDO1. PMID 7524679. Closed in the default model.
- 3-sulfinoalanine + 2 H+ -> CO2 + hypotaurine in the cytosol. MAR03910 (EC 4.1.1.15, 4.1.1.29), encoded by GAD1 or GAD2 or CSAD. PMID 1516767, 6128735, 6956856. Closed in the default model.
- 2 3-sulfinoalanine + 2 H+ + O2 -> 2 L-cysteate in the cytosol. MAR08063, no gene assigned. Closed in the default model.
- H+ + L-cysteate -> CO2 + taurine in the cytosol. MAR08065 (EC 4.1.1.15, 4.1.1.29), encoded by GAD1 or GAD2 or CSAD. Closed in the default model.
- cysteamine + O2 -> H+ + hypotaurine in the cytosol. MAR04679 (EC 1.13.11.19), encoded by ADO. PMID 17153586, 17581819, 3657558.
- 2 3-sulfinoalanine + 2 H+ + O2 -> 2 L-cysteate in the mitochondria. MAR08064, no gene assigned. Closed in the default model.
- cholesterol + H+ + NADPH + O2 -> H2O + NADP+ + 24-hydroxycholesterol in the endoplasmic reticulum. Cytochrome P450, Family 46, Subfamily A, Polypeptide 1, encoded by CYP46A1. Closed in the default model.
- H+ + NADPH + O2 + 24-hydroxycholesterol -> H2O + NADP+ + cholest-5-ene-3beta,7alpha,24(S)-triol in the endoplasmic reticulum. Oxysterol 7-Alpha-Hydroxylase (EC 1.14.13.15), encoded by CYP39A1. Closed in the default model.
- NAD+ + 20-hydroxycholesterol -> H+ + NADH + 7alpha-hydroxycholest-4-en-3-one in the mitochondria. Steroid Delta-Isomerase (EC 5.3.3.1), encoded by HSD3B1 or HSD3B2. PMID 10599696, 11067870, 11454857, 1401999. Closed in the default model.
- 5beta-cholestane-3alpha,7alpha-diol + 2 NADP+ -> 2 H+ + 2 NADPH + 7alpha-hydroxycholest-4-en-3-one in the mitochondria. 3Alpha-Hydroxysteroid 3-Dehydrogenase (Si-Specific) (EC 1.1.1.50), no gene assigned. PMID 11454857. Closed in the default model.
- H+ + NADPH + O2 + Chenodeoxycholate -> 2 H2O + NADP+ + 7-Ketolithocholate in the cytosol. Formation of 7-Ketolithocholate, no gene assigned. PMID 11344576, 6631218.
- H+ + NADPH + 7-Ketolithocholate -> NADP+ + ursodeoxycholate in the cytosol. Formation of Ursodeoxycholate, no gene assigned. PMID 11344576, 6631218.
- ATP + CoA + ursodeoxycholate -> AMP + PPi + Ursodeoxycholyl Coenzyme A in the cytosol. Formation of Ursodeoxycholyl Coa, no gene assigned. PMID 11344576, 6631218.
- PAPS + ursodeoxycholate -> H+ + PAP + Ursodeoxycholic acid 3-sulfate in the cytosol. Ursodeoxycholic acid sulfotransferase (EC 2.8.2.14), encoded by SULT2A1. PMID 16949895, 19131563, 25210150.
- ATP + CoA + ursodeoxycholate -> AMP + PPi + ursodeoxycholoyl-CoA in the cytosol. MAR10128, no gene assigned. Closed in the default model.
- H2O + ursodeoxycholoyl-CoA -> CoA + H+ + ursodeoxycholate in the cytosol. MAR10129, no gene assigned. Closed in the default model.
- H+ + NADPH + O2 + Chenodeoxycholate -> 2 H2O + NADP+ + 3-Dehydrochenodeoxychollyc acid; 7oxo-3alpha-hydroxy-5beta-cholan-24-oic acid in the cytosol. 3-dehydro-chenodehydroxycholic acid formation (EC 1.14.13.97), encoded by CYP3A4. PMID 15708356, 17263554. Closed in the default model.
- cholate + UDP-glucuronate -> UDP + Cholic acid-24glucuronide, CA-24G in the endoplasmic reticulum. UDP-Glucuronosyltransferase (UGT) (cholic acid) (EC 2.4.1.17), encoded by UGT2A1. PMID 10529008, 8244999, 21995321, 23756265. Closed in the default model.
- UDP-glucuronate + Chenodeoxycholate -> UDP + Chenodeoxycholic acid-24glucuronide, CDCA-24G in the cytosol. UDP-Glucuronosyltransferase (UGT) cytosolic (chenodeoxycholic acid) (EC 2.4.1.17), encoded by UGT2A3 or UGT2A1 or UGT1A3. PMID 17058234, 23756265, 25210150. Closed in the default model.
- UDP-glucuronate + Chenodeoxycholate -> UDP + Chenodeoxycholic acid-24glucuronide, CDCA-24G in the endoplasmic reticulum. UDP-Glucuronosyltransferase (UGT) (chenodeoxycholic acid) (EC 2.4.1.17), encoded by UGT2A3 or UGT2A1 or UGT1A3. PMID 17058234, 23756265, 25210150. Closed in the default model.
- UDP-glucuronate + Chenodeoxycholate -> UDP + Chenodeoxycholic acid-3glucuronide, CDCA-3G in the cytosol. UDP-Glucuronosyltransferase (UGT) cytosolic (chenodeoxycholic acid) (EC 2.4.1.17), encoded by UGT2A3 or UGT2B7 or UGT2A1. PMID 17058234, 23756265, 25210150, 16749861, 10529008. Closed in the default model.
- UDP-glucuronate + Chenodeoxycholate -> UDP + Chenodeoxycholic acid-3glucuronide, CDCA-3G in the endoplasmic reticulum. UDP-Glucuronosyltransferase (UGT) ER (chenodeoxycholic acid) (EC 2.4.1.17), encoded by UGT2A3 or UGT2B7 or UGT2A1. PMID 17058234, 23756265, 25210150, 16749861, 10529008. Closed in the default model.
- H+ + NADPH + O2 + Chenodeoxycholate -> H2O + NADP+ + Hyocholic acid; gamma-Muricholate in the cytosol. Chenodeoxycholic acid 6alpha-hydroxylase (EC 1.14.13.97), encoded by CYP3A4. PMID 10216279, 17263554. Closed in the default model.
- UDP-glucuronate + Hyocholic acid; gamma-Muricholate -> UDP + Hyocholic acid-24glucuronide, HCA-24G in the cytosol. UDP-Glucuronosyltransferase (UGT) cytosolic (hyocholic acid) (EC 2.4.1.17), encoded by UGT2A3 or UGT2B7 or UGT2A1. PMID 10529008, 8244999, 21995321, 23756265. Closed in the default model.
- UDP-glucuronate + Hyocholic acid; gamma-Muricholate -> UDP + Hyocholic acid-6glucuronide, HCA-6G in the cytosol. UDP-Glucuronosyltransferase (UGT) cytosolic (hyocholic acid) (EC 2.4.1.17), encoded by UGT2B4 or UGT2B7. PMID 10529008, 8244999, 23756265. Closed in the default model.
- UDP-glucuronate + Hyocholic acid; gamma-Muricholate -> UDP + Hyocholic acid-24glucuronide, HCA-24G in the endoplasmic reticulum. UDP-Glucuronosyltransferase (UGT) (hyocholic acid) (EC 2.4.1.17), encoded by UGT2A3 or UGT2B7 or UGT2A1. PMID 10529008, 8244999, 21995321, 23756265. Closed in the default model.
- UDP-glucuronate + Hyocholic acid; gamma-Muricholate -> UDP + Hyocholic acid-6glucuronide, HCA-6G in the endoplasmic reticulum. UDP-Glucuronosyltransferase (UGT) ER (hyocholic acid) (EC 2.4.1.17), encoded by UGT2B4 or UGT2B7. PMID 10529008, 8244999, 23756265. Closed in the default model.
- UDP-glucuronate + hyodeoxycholate -> H+ + UDP + Hyodeoxycholic acid-24glucuronide, HDCA-24G in the endoplasmic reticulum. UDP-Glucuronosyltransferase (UGT) (hyodeoxycholic acid) (EC 2.4.1.17), encoded by UGT2A3 or UGT2A1 or UGT1A3. PMID 10529008, 8244999, 21995321, 23756265. Closed in the default model.
- UDP-glucuronate + hyodeoxycholate -> H+ + UDP + Hyodeoxycholic acid-6glucuronide, HDCA-6G in the endoplasmic reticulum. UDP-Glucuronosyltransferase (UGT) ER (hyodeoxycholic acid) (EC 2.4.1.17), encoded by UGT2A3 or UGT2B4 or UGT2B7 or UGT2A1. PMID 10529008, 8244999, 23756265. Closed in the default model.
- lithocholate + UDP-glucuronate -> UDP + Lithocholic acid-24glucuronide, CDCA-24G in the endoplasmic reticulum. UDP-Glucuronosyltransferase (UGT) ER (lithocholic acid) (EC 2.4.1.17), encoded by UGT2A3 or UGT2B7 or UGT2A1 or UGT1A3. PMID 17058234, 23756265, 25210150. Closed in the default model.
- lithocholate + UDP-glucuronate -> UDP + Lithocholic acid-3glucuronide, CDCA-3G in the endoplasmic reticulum. UDP-Glucuronosyltransferase (UGT) ER (lithocholic acid) (EC 2.4.1.17), encoded by UGT2A3 or UGT2B7 or UGT2A1. PMID 17058234, 23756265, 25210150, 16749861, 10529008, 21995321. Closed in the default model.
- PAPS + taurodeoxycholate -> H+ + PAP + Taurodeoxycholic acid 3-sulfate in the cytosol. Taurodeoxycholic acid sulfotransferase (EC 2.8.2.14), encoded by SULT2A1. PMID 16949895, 19131563, 25210150. Closed in the default model.
- ATP + CoA + alpha-muricholic acid -> AMP + PPi + alpha-muricholoyl-CoA in the cytosol. MAR10080, no gene assigned. PMID 17404808, 19498215. Closed in the default model.
- H2O + alpha-muricholoyl-CoA -> CoA + H+ + alpha-muricholic acid in the cytosol. MAR10092, no gene assigned. PMID 12810727, 6884990. Closed in the default model.
- ATP + CoA + beta-muricholic acid -> AMP + PPi + beta-muricholoyl-CoA in the cytosol. MAR10094 (EC 6.2.1.7), no gene assigned. PMID 12810727, 6884990. Closed in the default model.
- H2O + beta-muricholoyl-CoA -> CoA + H+ + beta-muricholic acid in the cytosol. MAR10095, no gene assigned. PMID 12810727, 6884990. Closed in the default model.
- ATP + CoA + omega-muricholic acid -> AMP + PPi + omega-muricholoyl-CoA in the cytosol. MAR10097 (EC 6.2.1.7), no gene assigned. PMID 12810727, 6884990. Closed in the default model.
- H2O + omega-muricholoyl-CoA -> CoA + H+ + omega-muricholic acid in the cytosol. MAR10098, no gene assigned. PMID 12810727, 6884990. Closed in the default model.
- ATP + CoA + hyocholic acid -> AMP + PPi + hyocholoyl-CoA in the cytosol. MAR10105 (EC 6.2.1.7), no gene assigned. PMID 12810727, 6884990. Closed in the default model.
- H2O + hyocholoyl-CoA -> CoA + H+ + hyocholic acid in the cytosol. MAR10106, no gene assigned. PMID 12810727, 6884990. Closed in the default model.
- ATP + CoA + dehydrocholic acid -> AMP + PPi + dehydrocholoyl-CoA in the cytosol. MAR10111 (EC 6.2.1.7), no gene assigned. PMID 12810727, 6884990. Closed in the default model.
- H2O + dehydrocholoyl-CoA -> CoA + H+ + dehydrocholic acid in the cytosol. MAR10112, no gene assigned. PMID 12810727, 6884990. Closed in the default model.

Subsystem: Bile acid biosynthesis